# Histidine metabolism - Geobacillus sp. LC300
KEGG pathway gel00340
Organism: Geobacillus sp. LC300 (Prokaryotes > Bacteria > Bacilli > Geobacillus)
Derived from the reference map by orthology, which does not show that the pathway is active here.
Only part of this genome's gene assignments is listed here.
Class: Metabolism > Amino acid metabolism

## Histidine biosynthesis, PRPP => histidine (module M00026, partly present)
Step 1: 5-Phospho-alpha-D-ribose 1-diphosphate <=> 1-(5-Phospho-D-ribosyl)-ATP. 1-(5-Phospho-D-ribosyl)-ATP + Diphosphate <=> ATP + 5-Phospho-alpha-D-ribose 1-diphosphate (R01071, EC 2.4.2.17). Catalysed by ATP phosphoribosyltransferase: IB49_07530.
Step 2: 1-(5-Phospho-D-ribosyl)-ATP => Phosphoribosyl-AMP. 1-(5-Phospho-D-ribosyl)-ATP + H2O <=> Phosphoribosyl-AMP + Diphosphate (R04035, EC 3.6.1.31). Catalysed by phosphoribosyl-AMP cyclohydrolase / phosphoribosyl-ATP pyrophosphohydrolase: IB49_07495.
Step 3: Phosphoribosyl-AMP => 5-(5-Phospho-D-ribosylaminoformimino)-1-(5-phosphoribosyl)-imidazole-4-carboxamide. Phosphoribosyl-AMP + H2O <=> 5-(5-Phospho-D-ribosylaminoformimino)-1-(5-phosphoribosyl)-imidazole-4-carboxamide (R04037, EC 3.5.4.19). Catalysed by phosphoribosyl-AMP cyclohydrolase / phosphoribosyl-ATP pyrophosphohydrolase: IB49_07495.
Step 4: 5-(5-Phospho-D-ribosylaminoformimino)-1-(5-phosphoribosyl)-imidazole-4-carboxamide <=> N-(5'-Phospho-D-1'-ribulosylformimino)-5-amino-1-(5''-phospho-D-ribosyl)-4-imidazolecarboxamide (R04640, EC 5.3.1.16). Catalysed by phosphoribosylformimino-5-aminoimidazole carboxamide ribotide isomerase: IB49_07505.
Step 5: N-(5'-Phospho-D-1'-ribulosylformimino)-5-amino-1-(5''-phospho-D-ribosyl)-4-imidazolecarboxamide => D-erythro-1-(Imidazol-4-yl)glycerol 3-phosphate. N-(5'-Phospho-D-1'-ribulosylformimino)-5-amino-1-(5''-phospho-D-ribosyl)-4-imidazolecarboxamide + L-Glutamine <=> D-erythro-1-(Imidazol-4-yl)glycerol 3-phosphate + 1-(5'-Phosphoribosyl)-5-amino-4-imidazolecarboxamide + L-Glutamate (R04558, EC 4.3.2.10). Catalysed by imidazole glycerol-phosphate synthase subunit HisF: IB49_07500; imidazole glycerol-phosphate synthase subunit HisH: hisH (IB49_07510).
Step 6: D-erythro-1-(Imidazol-4-yl)glycerol 3-phosphate => 3-(Imidazol-4-yl)-2-oxopropyl phosphate. D-erythro-1-(Imidazol-4-yl)glycerol 3-phosphate <=> 3-(Imidazol-4-yl)-2-oxopropyl phosphate + H2O (R03457, EC 4.2.1.19). Catalysed by imidazoleglycerol-phosphate dehydratase: IB49_07520.
Step 7: 3-(Imidazol-4-yl)-2-oxopropyl phosphate <=> L-Histidinol phosphate. Reaction R03243.
Step 8: L-Histidinol phosphate => L-Histidinol. L-Histidinol phosphate + H2O <=> L-Histidinol + Orthophosphate (R03013, EC 3.1.3.15). Catalysed by histidinol-phosphatase (PHP family): IB49_03025, IB49_05850.
Step 9: L-Histidinol => L-Histidinal. L-Histidinol + NAD+ <=> L-Histidinal + NADH + H+ (R03012, EC 1.1.1.23). Catalysed by histidinol dehydrogenase: IB49_07525.
Step 10: L-Histidinal => L-Histidine. L-Histidinal + H2O + NAD+ <=> L-Histidine + NADH + H+ (R01163, EC 1.1.1.23). Catalysed by histidinol dehydrogenase: IB49_07525.

## Further reactions
- Urocanate => 4-Imidazolone-5-propanoate. 4-Imidazolone-5-propanoate <=> Urocanate + H2O (R02914, EC 4.2.1.49). Catalysed by urocanate hydratase: IB49_17085.
